A KEGG organism pathway
Organism: Antarcticirhabdus aurantiaca (Prokaryotes > Bacteria > Alphaproteobacteria > Antarcticirhabdus)
Genes are placed on KEGG's reference pathway by orthology. The organism may not use every step.

Reaction sequence 1:
1. Nitrate => Nitrite. Nitrite + Acceptor + H2O <=> Nitrate + Reduced acceptor (R00798, EC 1.7.99.-). Catalysed by nitrate reductase / nitrite oxidoreductase, alpha subunit: OXU80_25605; nitrate reductase / nitrite oxidoreductase, beta subunit: narH (OXU80_25610); nitrate reductase gamma subunit: narI (OXU80_25620).
2. Nitrite => Ammonia. Ammonia + 3 NAD+ + 2 H2O <=> Nitrite + 3 NADH + 3 H+ (R00787, EC 1.7.1.4). Catalysed by nitrite reductase [NAD(P)H] small subunit: nirD (OXU80_08170); nitrite reductase [NAD(P)H] large subunit: nirB (OXU80_08175). Alternatively: Ammonia + 3 NADP+ + 2 H2O <=> Nitrite + 3 NADPH + 3 H+ (R00789, EC 1.7.1.4). Catalysed by nitrite reductase [NAD(P)H] small subunit: nirD; nitrite reductase [NAD(P)H] large subunit: nirB.

Further reactions:
- Nitrate => Nitrite. Nitrate + Hydroquinone <=> Nitrite + Quinone + H2O (R09497, EC 1.7.5.1). Catalysed by nitrate reductase / nitrite oxidoreductase, alpha subunit: OXU80_25605; nitrate reductase / nitrite oxidoreductase, beta subunit: narH; nitrate reductase gamma subunit: narI.

The pathway described above: Nitrogen cycle - Antarcticirhabdus aurantiaca
KEGG pathway jav01310
Class: Pathway map

This map is essentially the same as map00910 Nitrogen metabolism, but an emphasis here is how chemical compounds are transformed as a biogeochemical cycle and how different microorganisms are involved in specific transformation processes represented by KEGG module M numbers. They include: nitrogen fixation of converting atmospheric nitrogen to ammonia by diazotrophs, such as Rhizobium and Klebsiella, nitrification or oxidation of ammonia to nitrite and nitrate by denitrifying bacteria, such as Nitrosospira, denitrification or reduction of nitrate ultimately to molecular nitrogen by denitrifying bacteria, such as Pseudomonas, dissimilatory nitrate reduction from nitrate to ammonia by many bacteria including Enterobacteria, and annamox or anaerobic ammonium oxidation for conversion of nitrite and ammonium ion directly to molecular nitrogen by certain Planctomycetota. In the nitrogen cycle, eukaryotes are involved only in the energy-consuming assimilatory nitrate reduction. More details of organism groups responsible for each transformation step can be viewed from Taxonomy mapping.

Modules complete in this genome:
- Assimilatory nitrate reduction, nitrate => ammonia (M00531)
